PlantCoreMetabolism v1.3.0 (cropsinsilico/ODE_FBA_Photosynthesis2021): uridine-5'-phosphatebiosynthesis
Organism: an organism or community that the file does not name
4 reactions and 7 genes.

- 0.35 H+ + 0.8 PRPP + 0.2 aPRPP + Orotate → 0.45 bPPI + 0.55 PPi + OROTIDINE-5-PHOSPHATE in the plastid. OROPRIBTRANS-RXN:Orotate phosphoribosyltransferase (EC 2.4.2.10), encoded by Glyma.15G237000 or Glyma.17G012700.
- H+ + OROTIDINE-5-PHOSPHATE → CARBON-DIOXIDE + UMP in the plastid. OROTPDECARB-RXN:Orotidine-5'-phosphate decarboxylase (EC 4.1.1.23), encoded by Glyma.15G237000 or Glyma.17G012700.
- L-ASPARTATE + CARBAMOYL-P → H+ + CARBAMYUL-L-ASPARTATE + Pi in the plastid. ASPCARBTRANS-RXN:Aspartate carbamoyltransferase (EC 2.1.3.2), encoded by Glyma.14G021000 or Glyma.09G110200 or Glyma.02G293500 or Glyma.08G086000 or Glyma.05G131400.
- H+ + CARBAMYUL-L-ASPARTATE → DI-H-OROTATE + H2O in the plastid. DIHYDROOROT-RXN:Dihydroorotase (EC 3.5.2.3), no gene assigned.